One subsystem of Path2Models BMID000000141612, a genome-scale metabolic model of Sulfolobus solfataricus (strain ATCC 35092 / DSM 1617 / JCM 11322 / P2): 21 reactions and 22 genes.
The model assigns no subsystems; reactions are grouped by the KEGG pathway of their KEGG reaction, so a group may be only a fragment of its pathway. Arrows are two-way because the pipeline did not curate directions.

1. L-threonine ammonia-lyase (2-oxobutanoate-forming), EC 4.3.1.19
   NH4(+) + 2-oxobutanoate <-> L-threonine zwitterion  (intracellular)
   Genes: ilvA [SSO0248] or MetaCyc_GCH2_235_MONOMER

2. R03898, EC 4.2.1.35
   H2O + citraconate(2-) <-> D-erythro-3-methylmalate(2-)  (intracellular)
   Genes: SSO_RS11990 [SSO2470] or SSO_RS11995 [SSO2471]

3. (2R,3S)-3-methylmalate:NAD+ oxidoreductase, EC 1.1.1.85, 1.1.1.n5
   NADH(2-) + CO(2) + 2-oxobutanoate <-> D-erythro-3-methylmalate(2-) + NAD(+)  (intracellular)
   Genes: SSO_RS03610 [SSO0723]

4. 3-Isopropylmalate:NAD+ oxidoreductase, EC 1.1.1.85
   H(+) + NADH(2-) + (2S)-2-isopropyl-3-oxosuccinate(2-) <-> NAD(+) + (2R,3S)-3-isopropylmalate(2-)  (intracellular)
   Genes: SSO_RS03610 [SSO0723] or MetaCyc_GCH2_685_MONOMER

5. 3-Isopropylmalate hydro-lyase, EC 4.2.1.33
   (2R,3S)-3-isopropylmalate(2-) <-> 2-isopropylmaleate(2-) + H2O  (intracellular)
   Genes: SSO_RS11990 [SSO2470] or SSO_RS11995 [SSO2471] or MetaCyc_GCH2_2293_MONOMER or MetaCyc_GCH2_2294_MONOMER

6. 2-Isopropylmalate hydro-lyase, EC 4.2.1.33
   (2S)-2-isopropylmalate(2-) <-> 2-isopropylmaleate(2-) + H2O  (intracellular)
   Genes: SSO_RS11990 [SSO2470] or SSO_RS11995 [SSO2471] or MetaCyc_GCH2_2293_MONOMER or MetaCyc_GCH2_2294_MONOMER

7. 2-Acetolactate methylmutase, EC 1.1.1.86, 5.4.99.3
   3-hydroxy-3-methyl-2-oxobutanoate <-> 2-acetyllactate  (intracellular)
   Genes: ilvC [SSO0576] or ilvC [SSO1322] or ilvC [SSO1942]

8. pyruvate:pyruvate acetaldehydetransferase (decarboxylating), EC 2.2.1.6, 4.1.3.18
   H(+) + 2 pyruvate <-> CO(2) + 2-acetyllactate  (intracellular)
   Genes: SSO_RS02930 [SSO0579] or MetaCyc_GCH2_157_MONOMER or MetaCyc_GCH2_2569_MONOMER or MetaCyc_GCH2_554_MONOMER or MetaCyc_GCH2_2995_MONOMER

9. pyruvate:2-oxobutanoate acetaldehydetransferase (decarboxylating), EC 2.2.1.6, 4.1.3.18
   H(+) + 2-oxobutanoate + pyruvate <-> (S)-2-hydroxy-2-ethyl-3-oxobutanoate + CO(2)  (intracellular)
   Genes: SSO_RS02930 [SSO0579] or MetaCyc_GCH2_157_MONOMER or MetaCyc_GCH2_2569_MONOMER or MetaCyc_GCH2_554_MONOMER or MetaCyc_GCH2_2995_MONOMER

10. (S)-2-Aceto-2-hydroxybutanoate:NADP+ oxidoreductase (isomerizing), EC 1.1.1.86, 5.4.99.3
   (S)-2-hydroxy-2-ethyl-3-oxobutanoate <-> (R)-3-hydroxy-3-methyl-2-oxopentanoate  (intracellular)
   Genes: ilvC [SSO0576] or ilvC [SSO1322] or ilvC [SSO1942]

11. (R)-2,3-Dihydroxy-3-methylpentanoate:NADP+ oxidoreductase (isomerizing), EC 1.1.1.86
   H(+) + (R)-3-hydroxy-3-methyl-2-oxopentanoate + NADPH <-> (2R,3R)-2,3-dihydroxy-3-methylpentanoate + NADP(+)  (intracellular)
   Genes: ilvC [SSO0576] or ilvC [SSO1322] or ilvC [SSO1942]

12. (R)-2,3-Dihydroxy-3-methylpentanoate hydro-lyase, EC 4.2.1.9
   H2O + (S)-3-methyl-2-oxovalerate <-> (2R,3R)-2,3-dihydroxy-3-methylpentanoate  (intracellular)
   Genes: ilvD [SSO3107] or MetaCyc_GCH2_2897_MONOMER

13. (R)-2,3-Dihydroxy-3-methylbutanoate:NADP+ oxidoreductase (isomerizing), EC 1.1.1.86
   H(+) + 3-hydroxy-3-methyl-2-oxobutanoate + NADPH <-> NADP(+) + 2,3-dihydroxy-3-methylbutanoate  (intracellular)
   Genes: ilvC [SSO0576] or ilvC [SSO1322] or ilvC [SSO1942]

14. 2,3-Dihydroxy-3-methylbutanoate hydro-lyase, EC 4.2.1.9
   2,3-dihydroxy-3-methylbutanoate <-> H2O + 3-methyl-2-oxobutanoate  (intracellular)
   Genes: ilvD [SSO3107] or MetaCyc_GCH2_2897_MONOMER

15. acetyl-CoA:3-methyl-2-oxobutanoate C-acetyltransferase (thioester-hydrolysing, carboxymethyl-forming), EC 2.3.3.13, 4.1.3.12
   H2O + acetyl-CoA(4-) + 3-methyl-2-oxobutanoate <-> H(+) + CoA + (2S)-2-isopropylmalate(2-)  (intracellular)
   Genes: cimA [SSO0127] or lysS [SSO0977] or SSO_RS11700 [SSO2407] or MetaCyc_GCH2_120_MONOMER or MetaCyc_GCH2_2240_MONOMER or MetaCyc_GCH2_931_MONOMER

16. L-Valine:2-oxoglutarate aminotransferase, EC 2.6.1.42, 2.6.1.6
   3-methyl-2-oxobutanoate + L-glutamate <-> L-valine zwitterion + 2-oxoglutarate  (intracellular)

17. L-Leucine:2-oxoglutarate aminotransferase, EC 2.6.1.42, 2.6.1.6, 2.6.1.67
   4-methyl-2-oxopentanoate + L-glutamate <-> L-leucine zwitterion + 2-oxoglutarate  (intracellular)

18. L-Isoleucine:2-oxoglutarate aminotransferase, EC 2.6.1.42, 2.6.1.67
   2-oxoglutarate + L-isoleucine zwitterion <-> (S)-3-methyl-2-oxovalerate + L-glutamate  (intracellular)

19. R01652, EC 1.1.1.85
   H(+) + (2S)-2-isopropyl-3-oxosuccinate(2-) <-> CO(2) + 4-methyl-2-oxopentanoate  (intracellular)
   Genes: SSO_RS03610 [SSO0723]

20. (R)-2-Methylmalate hydro-lyase, EC 4.2.1.35
   H2O + citraconate(2-) <-> D-citramalate(2-)  (intracellular)
   Genes: SSO_RS11990 [SSO2470] or SSO_RS11995 [SSO2471] or MetaCyc_GCH2_2293_MONOMER

21. R07399, EC 2.3.1.182
   H2O + acetyl-CoA(4-) + pyruvate <-> H(+) + CoA + D-citramalate(2-)  (intracellular)

Genes: ilvA, MetaCyc_GCH2_235_MONOMER, SSO_RS11990, SSO_RS11995, SSO_RS03610, ilvC, MetaCyc_GCH2_2293_MONOMER, MetaCyc_GCH2_2294_MONOMER, MetaCyc_GCH2_685_MONOMER, cimA, lysS, SSO_RS11700, MetaCyc_GCH2_120_MONOMER, MetaCyc_GCH2_2240_MONOMER, MetaCyc_GCH2_931_MONOMER, ilvD, MetaCyc_GCH2_2897_MONOMER, SSO_RS02930, MetaCyc_GCH2_157_MONOMER, MetaCyc_GCH2_2569_MONOMER, MetaCyc_GCH2_554_MONOMER, MetaCyc_GCH2_2995_MONOMER

Subsystem: Valine, leucine and isoleucine biosynthesis